2702.516 (emmamglass/bacterialvaginosis_interactions): Folate biosynthesis
Organism: Gardnerella vaginalis
11 reactions and 8 genes.
The model file names no subsystems; reactions are grouped by the subsystem or pathway that their identifiers have in BiGG, VMH, KEGG or MetaCyc, so a group may be only a fragment of its pathway.
Identifiers like mtuh:I917_06110 are KEGG genes, often of other species, which seem to stand in for this genome's matching genes.

1. Molybdenum Cofactor Biosynthesis Protein 1 (rxn24829_c), EC 4.1.99.18
   GTP + H2O => 8-amino-2,12,12-trihydroxy-4,4a,5a,6,9,10,11,11a,12,12a-decahydro-[1,3,2]dioxaphosphinino[4',5':5,6]pyrano[3,2-g]pteridine 2-oxide + PPi + H+  (cytosol)
   Genes: mtuh:I917_06110

2. Dihydroneopterin Aldolase (rxn30368_c), EC 4.1.2.25
   Dihydroneopterin <=> Glycolaldehyde + 6-hydroxymethyl dihydropterin  (cytosol)
   Genes: gvg:HMPREF0421_20443 or xya:ET471_03330

3. 2-amino-4-hydroxy-6-hydroxymethyldihydropteridine diphosphokinase (rxn30396_c), EC 2.7.6.3
   6-hydroxymethyl dihydropterin + ATP <=> 2-Amino-4-hydroxy-6-hydroxymethyl-7-8-dihydropteridinediphosphate + AMP + 2 H+  (cytosol)
   Genes: gvg:HMPREF0421_20443 or gva:HMPREF0424_0664 or xya:ET471_03330

4. (2-amino-4-hydroxy-7,8-dihydropteridin-6-yl)methyl-diphosphate:4-aminobenzoate 2-amino-4-hydroxydihydropteridine-6-methenyltransferase (rxn30380_c), EC 2.5.1.15
   ABEE + 2-Amino-4-hydroxy-6-hydroxymethyl-7-8-dihydropteridinediphosphate => Dihydropteroate + PPi  (cytosol)
   Genes: gva:HMPREF0424_0665

5. 2-Amino-4-hydroxy-6-hydroxymethyl-7,8-dihydropteridine:4- (rxn30369_c), EC 2.5.1.15
   ABEE + 6-hydroxymethyl dihydropterin <=> H2O + Dihydropteroate  (cytosol)
   Genes: gva:HMPREF0424_0665

6. 7,8-dihydrofolate synthetase (rxn19488_c), EC 6.3.2.12, 6.3.2.17
   ATP + L-Glutamate + Dihydropteroate => ADP + Phosphate + H+ + Dihydrofolate  (cytosol)
   Genes: gva:HMPREF0424_0464

7. Gtp 8,9-Hydrolase (rxn00302_c), EC 3.5.4.16
   H2O + GTP => Formamidopyrimidine nucleoside triphosphate + H+  (cytosol)
   Genes: fmo:C4N19_01830

8. Formamidopyrimidine Nucleoside Triphosphate Amidohydrolase (rxn03419_c), EC 3.5.4.16
   H2O + Formamidopyrimidine nucleoside triphosphate <=> 2,5-Diaminopyrimidine nucleoside triphosphate + Formate + H+  (cytosol)
   Genes: fmo:C4N19_01830

9. 2,5-Diaminopyrimidine Nucleoside Triphosphate Mutase (rxn03421_c), EC 3.5.4.16
   2,5-Diaminopyrimidine nucleoside triphosphate <=> 2,5-Diamino-6-(5'-triphosphoryl-3',4'-trihydroxy-2'-oxopentyl)- amino-4-oxopyrimidine  (cytosol)
   Genes: fmo:C4N19_01830

10. 2-Amino-4-Hydroxy-6-(Erythro-1,2,3-Trihydroxypropyl) Dihydropteridine Triphosphate Hydrolase (rxn03174_c), EC 3.5.4.16
   2,5-Diamino-6-(5'-triphosphoryl-3',4'-trihydroxy-2'-oxopentyl)- amino-4-oxopyrimidine => 7,8-Dihydroneopterin 3'-triphosphate + H2O  (cytosol)
   Genes: fmo:C4N19_01830

11. Aminodeoxychorismate Synthase (rxn20499_c), EC 2.6.1.85
   L-Glutamine + Chorismate <=> ADC + L-Glutamate  (cytosol)
   Genes: rha:RHA1_ro06665

Genes: mtuh:I917_06110, gvg:HMPREF0421_20443, gva:HMPREF0424_0664, xya:ET471_03330, fmo:C4N19_01830, gva:HMPREF0424_0665, rha:RHA1_ro06665, gva:HMPREF0424_0464